AGORA2 Blautia nov ERR2221143: Citric acid cycle
Organism: Blautia nov ERR2221143
10 reactions and 6 genes.

reaction | equation | compartment | EC | gene rule | PMID
OAASr: Oxaloacetate synthase, reversible | Citrate + Coenzyme A + proton <=> Acetyl-CoA + Water + Oxaloacetate | cytosol | 2.3.3.1, 2.3.3.3, 4.1.3.7 | ERR2221143.contigs.RAST.CDS.1118 or ERR2221143.contigs.RAST.CDS.691 | -
MDH: Malate Dehydrogenase | L-malate + Nicotinamide adenine dinucleotide <=> proton + Nicotinamide adenine dinucleotide - reduced + Oxaloacetate | cytosol | 1.1.1.299, 1.1.1.37 | ERR2221143.contigs.RAST.CDS.1506 | -
PPCKr: phosphoenolpyruvate carboxykinase | ATP + Oxaloacetate <=> ADP + Carbon dioxide + Phosphoenolpyruvate | cytosol | 4.1.1.49 | ERR2221143.contigs.RAST.CDS.2281 | -
SUCD4: succinate dehyrdogenase | Flavin adenine dinucleotide reduced + Ubiquinone-8 <=> Flavin adenine dinucleotide oxidized + Ubiquinol-8 | cytosol | 1.3.99.1 | - | -
FRD2: fumarate reductase | Fumarate + Menaquinol 8 => Menaquinone 8 + Succinate | cytosol | 1.3.99.1 | - | -
SUCD1: succinate dehydrogenase | Flavin adenine dinucleotide oxidized + Succinate <=> Flavin adenine dinucleotide reduced + Fumarate | cytosol | 1.3.5.2 | - | -
FRD3: fumarate reductase | 2-Demethylmenaquinol 8 + Fumarate => 2-Demethylmenaquinone 8 + Succinate | cytosol | 1.3.99.1 | - | -
SUCDi: succinate dehydrogenase (irreversible) | Ubiquinone-8 + Succinate => Fumarate + Ubiquinol-8 | cytosol | 1.3.5.2 | - | -
FRD7: fumarate reductase | Fumarate + Ubiquinol-8 => Ubiquinone-8 + Succinate | cytosol | 1.3.99.1 | - | -
FUM: Fumarase | Fumarate + Water <=> L-malate | cytosol | 4.2.1.2 | ERR2221143.contigs.RAST.CDS.2567 or ERR2221143.contigs.RAST.CDS.2566 | -

Genes: ERR2221143.contigs.RAST.CDS.2567, ERR2221143.contigs.RAST.CDS.2566, ERR2221143.contigs.RAST.CDS.1506, ERR2221143.contigs.RAST.CDS.1118, ERR2221143.contigs.RAST.CDS.691, ERR2221143.contigs.RAST.CDS.2281